# Biosynthesis of cofactors - Klebsiella michiganensis KCTC 1686 (part 2 of 2)
KEGG pathway kox01240
Organism: Klebsiella michiganensis KCTC 1686 (Prokaryotes > Bacteria > Enterobacteria > Klebsiella)
Projected from a reference pathway through KEGG orthologs, so not all of it need apply to this organism.

Pyridoxal phosphate biosynthesis, erythrose-4P => pyridoxal-P (module M00124, complete in this genome):
Step 3: 2-Oxo-3-hydroxy-4-phosphobutanoate <=> O-Phospho-4-hydroxy-L-threonine. O-Phospho-4-hydroxy-L-threonine + 2-Oxoglutarate <=> 2-Oxo-3-hydroxy-4-phosphobutanoate + L-Glutamate (R05085, EC 2.6.1.52). Catalysed by phosphoserine aminotransferase: KOX_15995.
Step 4: O-Phospho-4-hydroxy-L-threonine => 2-Amino-3-oxo-4-phosphonooxybutyrate. O-Phospho-4-hydroxy-L-threonine + NAD+ <=> 2-Amino-3-oxo-4-phosphonooxybutyrate + NADH + H+ (R05681, EC 1.1.1.262). Catalysed by 4-hydroxythreonine-4-phosphate dehydrogenase: pdxA (KOX_10700).
Step 5: 2-Amino-3-oxo-4-phosphonooxybutyrate => 3-Amino-2-oxopropyl phosphate. 2-Amino-3-oxo-4-phosphonooxybutyrate <=> 3-Amino-2-oxopropyl phosphate + CO2 (R07406, EC 1.1.1.262). Catalysed by 4-hydroxythreonine-4-phosphate dehydrogenase: pdxA.
Step 6: 3-Amino-2-oxopropyl phosphate => Pyridoxine phosphate. 3-Amino-2-oxopropyl phosphate + 1-Deoxy-D-xylulose 5-phosphate <=> Pyridoxine phosphate + Orthophosphate + 2 H2O (R05838, EC 2.6.99.2). Catalysed by pyridoxine 5-phosphate synthase: KOX_27535.
Step 7: Pyridoxine phosphate => Pyridoxal phosphate. Pyridoxine phosphate + Oxygen <=> Hydrogen peroxide + Pyridoxal phosphate (R00278, EC 1.4.3.5). Catalysed by pyridoxamine 5'-phosphate oxidase: KOX_22030.

De novo pyrimidine biosynthesis, glutamine (+ PRPP) => UMP (module M00051, complete in this genome):
Step 1: L-Glutamine => Carbamoyl phosphate. 2 ATP + L-Glutamine + HCO3- + H2O <=> 2 ADP + Orthophosphate + L-Glutamate + Carbamoyl phosphate (R00575, EC 6.3.5.5). Catalysed by carbamoyl-phosphate synthase large subunit: carB (KOX_10660); carbamoyl-phosphate synthase small subunit: KOX_10655.
Step 2: Carbamoyl phosphate => N-Carbamoyl-L-aspartate. Carbamoyl phosphate + L-Aspartate <=> Orthophosphate + N-Carbamoyl-L-aspartate (R01397, EC 2.1.3.2). Catalysed by aspartate carbamoyltransferase catalytic subunit: pyrB (KOX_09290); aspartate carbamoyltransferase regulatory subunit: KOX_09285.
Step 3: N-Carbamoyl-L-aspartate => (S)-Dihydroorotate. (S)-Dihydroorotate + H2O <=> N-Carbamoyl-L-aspartate (R01993, EC 3.5.2.3). Catalysed by dihydroorotase: KOX_05160, KOX_09185, KOX_17195.
Step 4: (S)-Dihydroorotate => Orotate. (S)-Dihydroorotate + Quinone <=> Orotate + Hydroquinone (R01868, EC 1.3.5.2). Catalysed by dihydroorotate dehydrogenase: KOX_16135.
Step 5: Orotate + 5-Phospho-alpha-D-ribose 1-diphosphate => Orotidine 5'-phosphate. Orotidine 5'-phosphate + Diphosphate <=> Orotate + 5-Phospho-alpha-D-ribose 1-diphosphate (R01870, EC 2.4.2.10). Catalysed by orotate phosphoribosyltransferase: KOX_05965.
Step 6: Orotidine 5'-phosphate => UMP. Orotidine 5'-phosphate <=> UMP + CO2 (R00965, EC 4.1.1.23). Catalysed by orotidine-5'-phosphate decarboxylase: KOX_18440.

Pyrimidine ribonucleotide biosynthesis, UMP => UDP/UTP,CDP/CTP (module M00052, complete in this genome):
Step 1: UMP <=> UDP. ATP + UMP <=> ADP + UDP (R00158, EC 2.7.4.22). Catalysed by uridylate kinase: pyrH (KOX_11455).
Step 2: UDP <=> UTP. ATP + UDP <=> ADP + UTP (R00156, EC 2.7.4.6). Catalysed by nucleoside-diphosphate kinase: ndk (KOX_27290).
Step 3: UTP => CTP. ATP + UTP + Ammonia <=> ADP + Orthophosphate + CTP (R00571, EC 6.3.4.2). Catalysed by CTP synthase: pyrG (KOX_01145), KOX_16375. Alternatively: ATP + UTP + L-Glutamine + H2O <=> ADP + Orthophosphate + CTP + L-Glutamate (R00573, EC 6.3.4.2). Catalysed by CTP synthase: pyrG, KOX_16375.
Step 4: CTP <=> CDP. ATP + CDP <=> ADP + CTP (R00570, EC 2.7.4.6). Catalysed by nucleoside-diphosphate kinase: ndk.

NAD biosynthesis, aspartate => quinolinate => NAD (module M00115, complete in this genome):
Step 1: L-Aspartate => Iminoaspartate. L-Aspartate + Oxygen <=> Iminoaspartate + Hydrogen peroxide (R00481, EC 1.4.3.16). Catalysed by L-aspartate oxidase: KOX_27585.
Step 2: Iminoaspartate => Quinolinate. Quinolinate + 2 H2O + Orthophosphate <=> Iminoaspartate + Glycerone phosphate (R04292, EC 2.5.1.72). Catalysed by quinolinate synthase: KOX_14740.
Step 3: Quinolinate => Nicotinate D-ribonucleotide. Nicotinate D-ribonucleotide + Diphosphate + CO2 <=> Quinolinate + 5-Phospho-alpha-D-ribose 1-diphosphate (R03348, EC 2.4.2.19). Catalysed by nicotinate-nucleotide pyrophosphorylase (carboxylating): KOX_11010.
Step 4: Nicotinate D-ribonucleotide => Deamino-NAD+. ATP + Nicotinate D-ribonucleotide <=> Diphosphate + Deamino-NAD+ (R03005, EC 2.7.7.18). Catalysed by nicotinate-nucleotide adenylyltransferase: nadD (KOX_14250).
Step 5: Deamino-NAD+ => NAD+. ATP + Deamino-NAD+ + Ammonia <=> AMP + Diphosphate + NAD+ (R00189, EC 6.3.1.5). Catalysed by NAD+ synthase: nadE (KOX_18185).

Pantothenate biosynthesis, valine/L-aspartate => pantothenate (module M00119, complete in this genome):
Step 1: L-Valine <=> 3-Methyl-2-oxobutanoic acid. L-Valine + 2-Oxoglutarate <=> 3-Methyl-2-oxobutanoic acid + L-Glutamate (R01214, EC 2.6.1.42). Catalysed by branched-chain amino acid aminotransferase: KOX_07455, KOX_16520.
Step 2: 3-Methyl-2-oxobutanoic acid => 2-Dehydropantoate. 5,10-Methylenetetrahydrofolate + 3-Methyl-2-oxobutanoic acid + H2O <=> Tetrahydrofolate + 2-Dehydropantoate (R01226, EC 2.1.2.11). Catalysed by 3-methyl-2-oxobutanoate hydroxymethyltransferase: panB (KOX_11215).
Step 3: 2-Dehydropantoate => (R)-Pantoate. (R)-Pantoate + NADP+ <=> 2-Dehydropantoate + NADPH + H+ (R02472, EC 1.1.1.169). Catalysed by 2-dehydropantoate 2-reductase: KOX_12630, KOX_20880.
Step 4: New starting compound: L-Aspartate => beta-Alanine. L-Aspartate <=> beta-Alanine + CO2 (R00489, EC 4.1.1.11). Catalysed by aspartate 1-decarboxylase: KOX_11205.
Step 5: (R)-Pantoate + beta-Alanine => Pantothenate. ATP + (R)-Pantoate + beta-Alanine <=> AMP + Diphosphate + Pantothenate (R02473, EC 6.3.2.1). Catalysed by pantoate--beta-alanine ligase: panC (KOX_11210).

Coenzyme A biosynthesis, pantothenate => CoA (module M00120, complete in this genome):
Step 1: Pantothenate => D-4'-Phosphopantothenate. ATP + Pantothenate <=> ADP + D-4'-Phosphopantothenate (R03018, EC 2.7.1.33). Catalysed by type I pantothenate kinase: KOX_07870.
Step 2: D-4'-Phosphopantothenate => (R)-4'-Phosphopantothenoyl-L-cysteine. CTP + D-4'-Phosphopantothenate + L-Cysteine <=> CMP + Diphosphate + (R)-4'-Phosphopantothenoyl-L-cysteine (R04231, EC 6.3.2.5). Catalysed by phosphopantothenoylcysteine decarboxylase / phosphopantothenate---cysteine ligase: KOX_05950.
Step 3: (R)-4'-Phosphopantothenoyl-L-cysteine => Pantetheine 4'-phosphate. (R)-4'-Phosphopantothenoyl-L-cysteine <=> Pantetheine 4'-phosphate + CO2 (R03269, EC 4.1.1.36). Catalysed by phosphopantothenoylcysteine decarboxylase / phosphopantothenate---cysteine ligase: KOX_05950.
Step 4: Pantetheine 4'-phosphate => Dephospho-CoA. ATP + Pantetheine 4'-phosphate <=> Diphosphate + Dephospho-CoA (R03035, EC 2.7.7.3). Catalysed by pantetheine-phosphate adenylyltransferase: coaD (KOX_05925).
Step 5: Dephospho-CoA => CoA. ATP + Dephospho-CoA <=> ADP + CoA (R00130, EC 2.7.1.24). Catalysed by dephospho-CoA kinase: coaE (KOX_10985).

Biotin biosynthesis, pimeloyl-ACP/CoA => biotin (module M00123, complete in this genome):
Step 1: Pimeloyl-[acyl-carrier protein] => 8-Amino-7-oxononanoate. Pimeloyl-[acyl-carrier protein] + L-Alanine <=> 8-Amino-7-oxononanoate + Acyl-carrier protein + CO2 (R10124, EC 2.3.1.47). Catalysed by 8-amino-7-oxononanoate synthase: KOX_14920.
Step 2: New starting compound: Pimeloyl-CoA => 8-Amino-7-oxononanoate. Pimeloyl-CoA + L-Alanine <=> 8-Amino-7-oxononanoate + CoA + CO2 (R03210, EC 2.3.1.47). Catalysed by 8-amino-7-oxononanoate synthase: KOX_14920.
Step 3: 8-Amino-7-oxononanoate => 7,8-Diaminononanoate. S-Adenosyl-L-methionine + 8-Amino-7-oxononanoate <=> S-Adenosyl-4-methylthio-2-oxobutanoate + 7,8-Diaminononanoate (R03231, EC 2.6.1.62). Catalysed by adenosylmethionine---8-amino-7-oxononanoate aminotransferase: KOX_14910.
Step 4: 7,8-Diaminononanoate => Dethiobiotin. ATP + 7,8-Diaminononanoate + CO2 <=> ADP + Orthophosphate + Dethiobiotin (R03182, EC 6.3.3.3). Catalysed by dethiobiotin synthetase: bioD (KOX_14930), KOX_21575.
Step 5: Dethiobiotin => Biotin. Dethiobiotin + Sulfur donor + 2 S-Adenosyl-L-methionine + 2 e- + 2 H+ <=> Biotin + 2 L-Methionine + 2 5'-Deoxyadenosine (R01078, EC 2.8.1.6). Catalysed by biotin synthase: KOX_14915.

Molybdenum cofactor biosynthesis, GTP => molybdenum cofactor (module M00880, complete in this genome):
Step 1: GTP => (8S)-3',8-Cyclo-7,8-dihydroguanosine 5'-triphosphate. GTP + S-Adenosyl-L-methionine + Reduced acceptor <=> (8S)-3',8-Cyclo-7,8-dihydroguanosine 5'-triphosphate + 5'-Deoxyadenosine + L-Methionine + Acceptor (R09394, EC 4.1.99.22). Catalysed by GTP 3',8-cyclase: moaA (KOX_14970).
Step 2: (8S)-3',8-Cyclo-7,8-dihydroguanosine 5'-triphosphate => Precursor Z. (8S)-3',8-Cyclo-7,8-dihydroguanosine 5'-triphosphate + H2O <=> Precursor Z + Diphosphate (R11372, EC 4.6.1.17). Catalysed by cyclic pyranopterin monophosphate synthase: KOX_14980.
Step 3: Precursor Z => Molybdopterin. Precursor Z + 2 Thiocarboxy-[sulfur-carrier protein] <=> Molybdopterin + 2 Sulfur-carrier protein (R09395, EC 2.8.1.12). Catalysed by molybdopterin synthase catalytic subunit: moaE (KOX_14990).
Step 4: Molybdopterin => Adenylated molybdopterin. ATP + Molybdopterin <=> Diphosphate + Adenylated molybdopterin (R09726, EC 2.7.7.75). Catalysed by molybdopterin adenylyltransferase: KOX_14975; molybdopterin adenylyltransferase: mogA (KOX_10440).
Step 5: Adenylated molybdopterin => Molybdoenzyme molybdenum cofactor. Adenylated molybdopterin + Molybdate <=> Molybdoenzyme molybdenum cofactor + AMP + H2O (R09735, EC 2.10.1.1). Catalysed by molybdopterin molybdotransferase: KOX_15240.

Adenine ribonucleotide biosynthesis, IMP => ADP,ATP (module M00049, complete in this genome):
Step 1: IMP => N6-(1,2-Dicarboxyethyl)-AMP. GTP + IMP + L-Aspartate <=> GDP + Orthophosphate + N6-(1,2-Dicarboxyethyl)-AMP (R01135, EC 6.3.4.4). Catalysed by adenylosuccinate synthase: KOX_08870.
Step 2: N6-(1,2-Dicarboxyethyl)-AMP => AMP. N6-(1,2-Dicarboxyethyl)-AMP <=> Fumarate + AMP (R01083, EC 4.3.2.2). Catalysed by adenylosuccinate lyase: KOX_17535.
Step 3: AMP => ADP. ATP + AMP <=> 2 ADP (R00127, EC 2.7.4.3). Catalysed by adenylate kinase: adk (KOX_13050).
Step 4: ADP => ATP. ATP + NDP <=> ADP + Nucleoside triphosphate (R00331, EC 2.7.4.6). Catalysed by nucleoside-diphosphate kinase: ndk.

Lipoic acid biosynthesis, plants and bacteria, octanoyl-ACP => dihydrolipoyl-E2/H (module M00881, complete in this genome):
Step 1: Octanoyl-[acp] => [Lipoyl-carrier protein E2]-N6-octanoyl-L-lysine. Octanoyl-[acp] + Lipoyl-carrier protein E2 <=> [Lipoyl-carrier protein E2]-N6-octanoyl-L-lysine + Acyl-carrier protein (R12427, EC 2.3.1.181). Catalysed by lipoyl(octanoyl) transferase: KOX_14205.
Step 2: [Lipoyl-carrier protein E2]-N6-octanoyl-L-lysine => Enzyme N6-(dihydrolipoyl)lysine. [Lipoyl-carrier protein E2]-N6-octanoyl-L-lysine + [Fe-S] cluster scaffold protein carrying a [4Fe-4S]2+ cluster + 2 S-Adenosyl-L-methionine + 2 Reduced [2Fe-2S] ferredoxin + 8 H+ <=> Enzyme N6-(dihydrolipoyl)lysine + [Fe-S] cluster scaffold protein + 2 Hydrogen sulfide + 4 Fe2+ + 2 L-Methionine + 2 5'-Deoxyadenosine + 2 Oxidized [2Fe-2S] ferredoxin (R12423, EC 2.8.1.8). Catalysed by lipoyl synthase: KOX_14195.
Step 3: From the substrate of step 1: Octanoyl-[acp] => [Glycine cleavage system H]-N6-octanoyl-L-lysine. Octanoyl-[acp] + Glycine cleavage system H <=> [Glycine cleavage system H]-N6-octanoyl-L-lysine + Acyl-carrier protein (R12428, EC 2.3.1.181). Catalysed by lipoyl(octanoyl) transferase: KOX_14205.
Step 4: [Glycine cleavage system H]-N6-octanoyl-L-lysine => Dihydrolipoylprotein. [Glycine cleavage system H]-N6-octanoyl-L-lysine + [Fe-S] cluster scaffold protein carrying a [4Fe-4S]2+ cluster + 2 S-Adenosyl-L-methionine + 2 Reduced [2Fe-2S] ferredoxin + 8 H+ <=> Dihydrolipoylprotein + [Fe-S] cluster scaffold protein + 2 Hydrogen sulfide + 4 Fe2+ + 2 L-Methionine + 2 5'-Deoxyadenosine + 2 Oxidized [2Fe-2S] ferredoxin (R12424, EC 2.8.1.8). Catalysed by lipoyl synthase: KOX_14195.

Glutathione biosynthesis, glutamate => glutathione (module M00118, complete in this genome):
Step 1: L-Glutamate => gamma-L-Glutamyl-L-cysteine. ATP + L-Glutamate + L-Cysteine <=> ADP + Orthophosphate + gamma-L-Glutamyl-L-cysteine (R00894, EC 6.3.2.2). Catalysed by glutamate---cysteine ligase: KOX_00505.
Step 2: gamma-L-Glutamyl-L-cysteine => Glutathione. ATP + gamma-L-Glutamyl-L-cysteine + Glycine <=> ADP + Orthophosphate + Glutathione (R00497, EC 6.3.2.3). Catalysed by glutathione synthase: KOX_02675.

Cobalamin biosynthesis, anaerobic, uroporphyrinogen III => sirohydrochlorin => cobyrinate a,c-diamide (module M00924, partly present):
Step 1: Uroporphyrinogen III => Precorrin 2. Reaction R03194 (KOX_01090, cysG, KOX_07615), as in step 6 of module M00846.
Step 2: Precorrin 2 => Sirohydrochlorin. Reaction R03947 (KOX_01090, cysG), as in step 7 of module M00846.
Step 3: Sirohydrochlorin => Cobalt-sirohydrochlorin. Sirohydrochlorin + Cobalt ion <=> Cobalt-sirohydrochlorin + 2 H+ (R05807, EC 4.99.1.3). Catalysed by sirohydrochlorin cobaltochelatase: KOX_01380.
Step 4: Cobalt-sirohydrochlorin => Cobalt-factor III. Cobalt-sirohydrochlorin + S-Adenosyl-L-methionine <=> Cobalt-factor III + S-Adenosyl-L-homocysteine (R05808, EC 2.1.1.151). Catalysed by precorrin-2/cobalt-factor-2 C20-methyltransferase: KOX_01375.
Step 5: Cobalt-factor III => Cobalt-precorrin 4. S-Adenosyl-L-methionine + Cobalt-factor III + Reduced acceptor <=> S-Adenosyl-L-homocysteine + Cobalt-precorrin 4 + Acceptor (R11580, EC 2.1.1.272). Catalysed by precorrin-3B C17-methyltransferase / cobalt-factor III methyltransferase: cbiH (KOX_01390).
Step 6: Cobalt-precorrin 4 => Cobalt-precorrin 5A. Cobalt-precorrin 4 + S-Adenosyl-L-methionine <=> Cobalt-precorrin 5A + S-Adenosyl-L-homocysteine (R05810, EC 2.1.1.271). Catalysed by precorrin-4/cobalt-precorrin-4 C11-methyltransferase: cbiF (KOX_01400).
Step 7: Cobalt-precorrin 5A => Cobalt-precorrin 5B. Cobalt-precorrin 5A + H2O <=> Cobalt-precorrin 5B + Acetaldehyde (R07772, EC 3.7.1.12). Catalysed by cobalt-precorrin 5A hydrolase: KOX_01395.
Step 8: Cobalt-precorrin 5B => Cobalt-precorrin 6. Cobalt-precorrin 5B + S-Adenosyl-L-methionine <=> Cobalt-precorrin 6 + S-Adenosyl-L-homocysteine (R07773, EC 2.1.1.195). Catalysed by cobalt-precorrin-5B (C1)-methyltransferase: cbiD (KOX_01415).
Step 9: Cobalt-precorrin 6 => Cobalt-dihydro-precorrin 6. Cobalt-precorrin 6 + NADH + H+ <=> Cobalt-dihydro-precorrin 6 + NAD+ (R05812, EC 1.3.1.106). Catalysed by precorrin-6A/cobalt-precorrin-6A reductase: KOX_01385.
Step 10: Cobalt-dihydro-precorrin 6 => Cobalt-precorrin 7. Cobalt-dihydro-precorrin 6 + S-Adenosyl-L-methionine <=> Cobalt-precorrin 7 + S-Adenosyl-L-homocysteine + CO2 (R07774, EC 2.1.1.196). Catalysed by cobalt-precorrin-6B (C15)-methyltransferase: KOX_01405.
Step 11: Cobalt-precorrin 7 => Cobalt-precorrin 8. Cobalt-precorrin 7 + S-Adenosyl-L-methionine <=> Cobalt-precorrin 8 + S-Adenosyl-L-homocysteine (R07775, EC 2.1.1.289). Catalysed by cobalt-precorrin-7 (C5)-methyltransferase: KOX_01410.
Step 12: Cobalt-precorrin 8 <=> Cobyrinate (R05814, EC 5.4.99.60). Catalysed by precorrin-8X/cobalt-precorrin-8 methylmutase: cbiC (KOX_01420).
Step 13: Cobyrinate => Cob(II)yrinate a,c diamide. Cobyrinate + 2 L-Glutamine + 2 ATP + 2 H2O <=> Cob(II)yrinate a,c diamide + 2 L-Glutamate + 2 ADP + 2 Orthophosphate (R05815, EC 6.3.5.11). Catalysed by cobyrinic acid a,c-diamide synthase: KOX_01430.

Cobalamin biosynthesis, aerobic, uroporphyrinogen III => precorrin 2 => cobyrinate a,c-diamide (module M00925, partly present):
Step 1: Uroporphyrinogen III => Precorrin 2. Reaction R03194 (KOX_01090, cysG, KOX_07615), as in step 6 of module M00846.
Step 2: Precorrin 2 => Precorrin 3A. S-Adenosyl-L-methionine + Precorrin 2 <=> S-Adenosyl-L-homocysteine + Precorrin 3A + H+ (R03948, EC 2.1.1.130). Catalysed by precorrin-2/cobalt-factor-2 C20-methyltransferase: KOX_01375.
Step 3: Precorrin 3A => Precorrin 3B. Reaction R05217. No gene is listed for this step.
Step 4: Precorrin 3B => Precorrin 4. S-Adenosyl-L-methionine + Precorrin 3B <=> S-Adenosyl-L-homocysteine + Precorrin 4 (R05180, EC 2.1.1.131). Catalysed by precorrin-3B C17-methyltransferase / cobalt-factor III methyltransferase: cbiH.
Step 5: Precorrin 4 => Precorrin 5. S-Adenosyl-L-methionine + Precorrin 4 <=> S-Adenosyl-L-homocysteine + Precorrin 5 (R05181, EC 2.1.1.133). Catalysed by precorrin-4/cobalt-precorrin-4 C11-methyltransferase: cbiF.
Step 6: Precorrin 5 => Precorrin 6X. Reaction R05219. No gene is listed for this step.
Step 7: Precorrin 6X => Precorrin 6Y. Precorrin 6Y + NADP+ <=> Precorrin 6X + NADPH + H+ (R05150, EC 1.3.1.54). Catalysed by precorrin-6A/cobalt-precorrin-6A reductase: KOX_01385.
Step 8: Precorrin 6Y => Precorrin 8X. Reaction R05149. No gene is listed for this step.
Step 9: Precorrin 8X <=> Hydrogenobyrinate (R05177, EC 5.4.99.61). Catalysed by precorrin-8X/cobalt-precorrin-8 methylmutase: cbiC.
Step 10: Hydrogenobyrinate => Hydrogenobyrinate a,c diamide. Hydrogenobyrinate + 2 L-Glutamine + 2 ATP + 2 H2O <=> Hydrogenobyrinate a,c diamide + 2 Orthophosphate + 2 L-Glutamate + 2 ADP (R05224, EC 6.3.5.9). Catalysed by cobyrinic acid a,c-diamide synthase: KOX_01430.
Step 11: Hydrogenobyrinate a,c diamide => Cob(II)yrinate a,c diamide. Reaction R05227. No gene is listed for this step.

C1-unit interconversion, prokaryotes (module M00140, partly present):
Step 1: Tetrahydrofolate => 5,10-Methylenetetrahydrofolate. 5,10-Methylenetetrahydrofolate + Glycine + H2O <=> Tetrahydrofolate + L-Serine (R00945, EC 2.1.2.1). Catalysed by glycine hydroxymethyltransferase: glyA (KOX_27430).
Step 2: 5,10-Methylenetetrahydrofolate <=> 5,10-Methenyltetrahydrofolate. 5,10-Methylenetetrahydrofolate + NADP+ <=> 5,10-Methenyltetrahydrofolate + NADPH (R01220, EC 1.5.1.5). Catalysed by methylenetetrahydrofolate dehydrogenase (NADP+) / methenyltetrahydrofolate cyclohydrolase: KOX_13225.
Step 3: 5,10-Methenyltetrahydrofolate <=> 10-Formyltetrahydrofolate. 5,10-Methenyltetrahydrofolate + H2O <=> 10-Formyltetrahydrofolate + H+ (R01655, EC 3.5.4.9). Catalysed by methylenetetrahydrofolate dehydrogenase (NADP+) / methenyltetrahydrofolate cyclohydrolase: KOX_13225.
Step 4: 10-Formyltetrahydrofolate => Tetrahydrofolate. Reaction R00943. No gene is listed for this step.

Further reactions:
  Coproporphyrin III => Fe-coproporphyrin III. Fe-coproporphyrin III + 2 H+ <=> Coproporphyrin III + Fe2+ (R11329, EC 4.99.1.9). Catalysed by protoporphyrin/coproporphyrin ferrochelatase: hemH.
  D-Fructose 6-phosphate => D-Mannose 6-phosphate. D-Mannose 6-phosphate <=> D-Fructose 6-phosphate (R00772, EC 5.3.1.8). Catalysed by mannose-6-phosphate isomerase: KOX_21900.
  D-Glucose 1-phosphate => UDP-glucose. UTP + D-Glucose 1-phosphate <=> Diphosphate + UDP-glucose (R00289, EC 2.7.7.9). Catalysed by UTP--glucose-1-phosphate uridylyltransferase: KOX_23040, KOX_25220.
  UDP-glucose => UDP-glucuronate. UDP-glucose + H2O + 2 NAD+ <=> UDP-glucuronate + 2 NADH + 2 H+ (R00286, EC 1.1.1.22). Catalysed by UDPglucose 6-dehydrogenase: KOX_25120.
  Thiamin monophosphate => Thiamine. Thiamin monophosphate + H2O <=> Thiamine + Orthophosphate (R02135, EC 3.1.3.1). Catalysed by alkaline phosphatase: KOX_12385.
  8-Amino-7-(carboxyamino)nonanoate => Dethiobiotin. 8-Amino-7-(carboxyamino)nonanoate + ATP <=> Dethiobiotin + ADP + Orthophosphate (R12934, EC 6.3.3.3). Catalysed by dethiobiotin synthetase: bioD, KOX_21575.
  Chorismate => 4-Amino-4-deoxychorismate. Chorismate + L-Glutamine <=> 4-Amino-4-deoxychorismate + L-Glutamate (R01716, EC 2.6.1.85). Catalysed by para-aminobenzoate synthetase component II: KOX_04530; para-aminobenzoate synthetase component I: pabB (KOX_23625).
  4-Amino-4-deoxychorismate => 4-Aminobenzoate. 4-Amino-4-deoxychorismate <=> 4-Aminobenzoate + Pyruvate (R05553, EC 4.1.3.38). Catalysed by 4-amino-4-deoxychorismate lyase: KOX_17305.
  Phylloquinone => Phylloquinol. Phylloquinone + NADH + H+ <=> Phylloquinol + NAD+ (R03816, EC 1.6.5.2). Catalysed by NAD(P)H dehydrogenase (quinone): KOX_08620, KOX_09820; NAD(P)H dehydrogenase (quinone): KOX_16960; NAD(P)H dehydrogenase (quinone): KOX_09020.
  Heme => Heme O. Heme + H2O + trans,trans-Farnesyl diphosphate <=> Heme O + Diphosphate (R07411, EC 2.5.1.141). Catalysed by heme o synthase: KOX_12700.
  GTP => 7,8-Dihydroneopterin 3'-triphosphate. GTP + H2O <=> 7,8-Dihydroneopterin 3'-triphosphate + Formate (R00424, EC 3.5.4.16). Catalysed by GTP cyclohydrolase IA: folE.
  7,8-Dihydroneopterin 3'-triphosphate => 6-Pyruvoyltetrahydropterin. 7,8-Dihydroneopterin 3'-triphosphate <=> 6-Pyruvoyltetrahydropterin + Triphosphate (R04286, EC 4.2.3.12). Catalysed by 6-pyruvoyltetrahydropterin/6-carboxytetrahydropterin synthase: KOX_01125.
  4-Methyl-5-(2-phosphooxyethyl)thiazole + 4-Amino-5-hydroxymethyl-2-methylpyrimidine diphosphate => Thiamin monophosphate. 4-Amino-5-hydroxymethyl-2-methylpyrimidine diphosphate + 4-Methyl-5-(2-phosphooxyethyl)thiazole <=> Diphosphate + Thiamin monophosphate (R03223, EC 2.5.1.3). Catalysed by thiamine-phosphate pyrophosphorylase: KOX_07960.
  Menaquinone => Menaquinol. Menaquinone + H+ + NADH <=> Menaquinol + NAD+ (R02964, EC 1.6.5.2). Catalysed by NAD(P)H dehydrogenase (quinone): KOX_08620, KOX_09820; NAD(P)H dehydrogenase (quinone): KOX_16960; NAD(P)H dehydrogenase (quinone): KOX_09020.
  NAD+ => NADP+. ATP + NAD+ <=> ADP + NADP+ (R00104, EC 2.7.1.23). Catalysed by NAD+ kinase: ppnK (KOX_00110).
  6-Hydroxymethyl-7,8-dihydropterin diphosphate => N-[(7,8-Dihydropterin-6-yl)methyl]-4-(beta-D-ribofuranosyl)aniline 5'-phosphate. 6-Hydroxymethyl-7,8-dihydropterin diphosphate + 4-(beta-D-Ribofuranosyl)aniline 5'-phosphate <=> N-[(7,8-Dihydropterin-6-yl)methyl]-4-(beta-D-ribofuranosyl)aniline 5'-phosphate + Diphosphate (R10339, EC 2.5.1.105). Catalysed by 7,8-dihydropterin-6-yl-methyl-4-(beta-D-ribofuranosyl)aminobenzene 5'-phosphate synthase: KOX_21210.
  Dihydrofolate <=> Folate. Dihydrofolate + NAD+ <=> Folate + NADH + H+ (R02235, EC 1.5.1.3). Catalysed by dihydrofolate reductase: folA.
  Folate => Tetrahydrofolate. Tetrahydrofolate + 2 NAD+ <=> Folate + 2 NADH + 2 H+ (R00937, EC 1.5.1.3). Catalysed by dihydrofolate reductase: folA.
  Tetrahydrofolate <=> THF-L-glutamate. ATP + Tetrahydrofolate + L-Glutamate <=> ADP + Orthophosphate + THF-L-glutamate (R00942, EC 6.3.2.17). Catalysed by dihydrofolate synthase / folylpolyglutamate synthase: KOX_26565.
  Folate => Tetrahydrofolate. Tetrahydrofolate + 2 NADP+ <=> Folate + 2 NADPH + 2 H+ (R00940, EC 1.5.1.3). Catalysed by dihydrofolate reductase: folA.
  Dihydrofolate <=> Folate. Dihydrofolate + NADP+ <=> Folate + NADPH + H+ (R02236, EC 1.5.1.3). Catalysed by dihydrofolate reductase: folA.
  UDP-glucuronate <=> UDP-D-galacturonate (R01385, EC 5.1.3.6). Catalysed by UDP-glucuronate 4-epimerase: KOX_25105.
  Thiamine => 5-(2-Hydroxyethyl)-4-methylthiazole + 4-Amino-5-hydroxymethyl-2-methylpyrimidine. Thiamine + H2O <=> 4-Amino-5-hydroxymethyl-2-methylpyrimidine + 5-(2-Hydroxyethyl)-4-methylthiazole + H+ (R02133, EC 3.5.99.2). Catalysed by thiaminase (transcriptional activator TenA): KOX_20340, KOX_20695.
  4-Amino-5-hydroxymethyl-2-methylpyrimidine => 4-Amino-2-methyl-5-(phosphooxymethyl)pyrimidine. ATP + 4-Amino-5-hydroxymethyl-2-methylpyrimidine <=> ADP + 4-Amino-2-methyl-5-(phosphooxymethyl)pyrimidine (R03471, EC 2.7.1.49). Catalysed by hydroxymethylpyrimidine/phosphomethylpyrimidine kinase: KOX_25505.
  5-(2-Hydroxyethyl)-4-methylthiazole => 4-Methyl-5-(2-phosphooxyethyl)thiazole. ATP + 5-(2-Hydroxyethyl)-4-methylthiazole <=> ADP + 4-Methyl-5-(2-phosphooxyethyl)thiazole (R04448, EC 2.7.1.50). Catalysed by hydroxyethylthiazole kinase: KOX_25510.
  Enzyme N6-(dihydrolipoyl)lysine <=> Enzyme N6-(lipoyl)lysine. Enzyme N6-(dihydrolipoyl)lysine + NAD+ <=> Enzyme N6-(lipoyl)lysine + NADH + H+ (R07618, EC 1.8.1.4). Catalysed by dihydrolipoyl dehydrogenase: KOX_11055, KOX_20455.
  Pyridoxal <=> Pyridoxal phosphate. ATP + Pyridoxal <=> ADP + Pyridoxal phosphate (R00174, EC 2.7.1.35). Catalysed by pyridoxine kinase: KOX_22020, pdxK (KOX_26865).
  L-Methionine => S-Adenosyl-L-methionine. Orthophosphate + Diphosphate + S-Adenosyl-L-methionine <=> ATP + L-Methionine + H2O (R00177, EC 2.5.1.6). Catalysed by S-adenosylmethionine synthetase: KOX_02650.
  Nicotinamide => Nicotinate. Nicotinamide + H2O <=> Nicotinate + Ammonia (R01268, EC 3.5.1.19). Catalysed by nicotinamidase/pyrazinamidase: KOX_18050.
  Nicotinate => Nicotinate D-ribonucleotide. Nicotinate D-ribonucleotide + Diphosphate + ADP + Orthophosphate <=> Nicotinate + 5-Phospho-alpha-D-ribose 1-diphosphate + ATP + H2O + H+ (R01724, EC 6.3.4.21). Catalysed by nicotinate phosphoribosyltransferase: KOX_16110.
  Cob(I)alamin => Cobamide coenzyme. ATP + Cob(I)alamin <=> Triphosphate + Cobamide coenzyme (R01492, EC 2.5.1.154, 2.5.1.17). Catalysed by ethanolamine utilization cobalamin adenosyltransferase: KOX_27010; cob(I)alamin adenosyltransferase: KOX_14635, KOX_18380.
  Pyridoxine <=> Pyridoxine phosphate. ATP + Pyridoxine <=> ADP + Pyridoxine phosphate (R01909, EC 2.7.1.35). Catalysed by pyridoxine kinase: KOX_22020, pdxK.
  L-Cysteine => [Enzyme]-S-sulfanylcysteine. [Enzyme]-cysteine + L-Cysteine <=> [Enzyme]-S-sulfanylcysteine + L-Alanine (R07460, EC 2.8.1.7). Catalysed by cysteine desulfurase: KOX_24965, KOX_27360.
  Octanoic acid => [Lipoyl-carrier protein E2]-N6-octanoyl-L-lysine. ATP + Octanoic acid + Lipoyl-carrier protein E2 <=> [Lipoyl-carrier protein E2]-N6-octanoyl-L-lysine + AMP + Diphosphate (R12429, EC 6.3.1.20). Catalysed by lipoate---protein ligase: lplA (KOX_10325).
  7,8-Dihydrobiopterin => Tetrahydrobiopterin. Tetrahydrobiopterin + NADP+ <=> 7,8-Dihydrobiopterin + NADPH + H+ (R11765, EC 1.5.1.3). Catalysed by dihydrofolate reductase: folA.
  THF-polyglutamate <=> THF-polyglutamate. ATP + THF-polyglutamate(n) + L-Glutamate <=> ADP + Orthophosphate + THF-polyglutamate(n+1) (R04241, EC 6.3.2.17). Catalysed by dihydrofolate synthase / folylpolyglutamate synthase: KOX_26565.

Other genes on the map:
  KOX_03605: hypothetical protein [K24843]

Modules complete in this genome:
  Riboflavin biosynthesis, plants and bacteria, GTP => riboflavin/FMN/FAD (M00125)
  Tetrahydrofolate biosynthesis, GTP => THF (M00126)
  Thiamine biosynthesis, prokaryotes, AIR (+ DXP/tyrosine) => TMP/TPP (M00127)
  Adenine ribonucleotide biosynthesis, IMP => ADP,ATP (M00049)
  De novo pyrimidine biosynthesis, glutamine (+ PRPP) => UMP (M00051)
  Pyrimidine ribonucleotide biosynthesis, UMP => UDP/UTP,CDP/CTP (M00052)
  NAD biosynthesis, aspartate => quinolinate => NAD (M00115)
  Menaquinone biosynthesis, chorismate (+ polyprenyl-PP) => menaquinol (M00116)
  Ubiquinone biosynthesis, prokaryotes, chorismate (+ polyprenyl-PP) => ubiquinol (M00117)
  Glutathione biosynthesis, glutamate => glutathione (M00118)
  Pantothenate biosynthesis, valine/L-aspartate => pantothenate (M00119)
  Coenzyme A biosynthesis, pantothenate => CoA (M00120)
  Heme biosynthesis, plants and bacteria, glutamate => heme (M00121)
  Cobalamin biosynthesis, cobyrinate a,c-diamide => cobalamin (M00122)
  Biotin biosynthesis, pimeloyl-ACP/CoA => biotin (M00123)
  Pyridoxal phosphate biosynthesis, erythrose-4P => pyridoxal-P (M00124)
  Pimeloyl-ACP biosynthesis, BioC-BioH pathway, malonyl-ACP => pimeloyl-ACP (M00572)
  Siroheme biosynthesis, glutamyl-tRNA => siroheme (M00846)
  Lipoic acid biosynthesis, plants and bacteria, octanoyl-ACP => dihydrolipoyl-E2/H (M00881)
  Molybdenum cofactor biosynthesis, GTP => molybdenum cofactor (M00880)
  Ubiquinone biosynthesis, O2-independent, prokaryotes, chorismate (+ polyprenyl-PP) => ubiquinol (M00989)
